Pentose phosphate pathway in Varibaculum cambriense DSM 15806
Subsystem of AGORA2 Varibaculum cambriense DSM 15806, a genome-scale metabolic model of Varibaculum cambriense DSM 15806, version 2.01. It holds 13 reactions and 17 genes.

- ATP + 2-deoxy-D-ribose => 2-deoxy-D-ribose 5-phosphate(2-) + ADP + H+ in the cytosol. Deoxyribokinase (EC 2.7.1.15), encoded by g.207318.CDS.1643 or g.207318.CDS.970.
- 2-deoxy-D-ribose 5-phosphate(2-) <=> Acetaldehyde + Glyceraldehyde 3-phosphate in the cytosol. 2-Deoxy-D-ribose-5-phosphate acetaldehyde-lyase (EC 4.1.2.4), encoded by g.207318.CDS.1097 or g.207318.CDS.666.
- Glyceraldehyde 3-phosphate + Sedoheptulose 7-phosphate <=> D-Erythrose 4-phosphate + D-Fructose 6-phosphate in the cytosol. Transaldolase (EC 2.2.1.2), encoded by g.207318.CDS.165.
- Sedoheptulose 1,7-bisphosphate <=> Dihydroxyacetone phosphate + D-Erythrose 4-phosphate in the cytosol. Sedoheptulose 1,7-bisphosphate D-glyceraldehyde-3-phosphate-lyase (EC 4.1.2.13), encoded by g.207318.CDS.603.
- D-Erythrose 4-phosphate + D-xylulose 5-phosphate(2-) <=> D-Fructose 6-phosphate + Glyceraldehyde 3-phosphate in the cytosol. Transketolase (EC 2.2.1.1), encoded by g.207318.CDS.1309.
- alpha-D-Ribose 5-phosphate + D-xylulose 5-phosphate(2-) <=> Glyceraldehyde 3-phosphate + Sedoheptulose 7-phosphate in the cytosol. Transketolase (EC 2.2.1.1), encoded by g.207318.CDS.1309.
- ATP + D-ribose => ADP + H+ + alpha-D-Ribose 5-phosphate in the cytosol. Ribokinase (EC 2.7.1.15), encoded by g.207318.CDS.1643 or g.207318.CDS.970.
- ATP + alpha-D-Ribose 5-phosphate <=> AMP + H+ + 5-Phospho-alpha-D-ribose 1-diphosphate in the cytosol. Phosphoribosylpyrophosphate Synthetase (EC 2.7.6.1), encoded by g.207318.CDS.1736.
- alpha-D-Ribose 5-phosphate <=> D-ribulose 5-phosphate(2-) in the cytosol. Ribose-5-Phosphate Isomerase (EC 5.3.1.6), encoded by g.207318.CDS.1538 or g.207318.CDS.1650.
- D-ribulose 5-phosphate(2-) <=> D-xylulose 5-phosphate(2-) in the cytosol. Ribulose 5-Phosphate 3-Epimerase (EC 5.1.3.1), encoded by g.207318.CDS.1693.
- ATP + D-ribulose => ADP + H+ + D-ribulose 5-phosphate(2-) in the cytosol. D-Ribulokinase (EC 2.7.1.47), encoded by g.207318.CDS.971 or g.207318.CDS.1742.
- ATP + L-Ribulose => ADP + H+ + L-Ribulose 5-phosphate in the cytosol. L-ribulokinase (L-ribulose) (EC 2.7.1.16), encoded by g.207318.CDS.1742 or g.207318.CDS.971.
- ATP + D-xylulose => ADP + H+ + D-xylulose 5-phosphate(2-) in the cytosol. Xylulokinase (EC 2.7.1.17), encoded by g.207318.CDS.1357 or g.207318.CDS.330 or g.207318.CDS.596 or g.207318.CDS.1225.

Genes: g.207318.CDS.1643, g.207318.CDS.970, g.207318.CDS.1097, g.207318.CDS.666, g.207318.CDS.603, g.207318.CDS.1736, g.207318.CDS.971, g.207318.CDS.1742, g.207318.CDS.1693, g.207318.CDS.1538, g.207318.CDS.1650, g.207318.CDS.165, g.207318.CDS.1309, g.207318.CDS.1357, g.207318.CDS.330, g.207318.CDS.596, g.207318.CDS.1225